poly(ribitol phosphate) wall teichoic acid biosynthesis I (B. subtilis) in an organism or community that the file does not name
Subsystem of GCA_040096145.1 (dienerlab/2026_strain_course), a genome-scale metabolic model of an organism or community that the file does not name. It holds 5 reactions and 14 genes.

- H2O + ATP => Phosphate + H+ + ADP in the cytosol. ATP phosphohydrolase (protein-secreting) (EC 7.6.2.2), encoded by JBBMFH010000008_1_145 or JBBMFH010000002_1_190 or JBBMFH010000003_1_199 or JBBMFH010000003_1_2 or JBBMFH010000006_1_57 or JBBMFH010000009_1_61 or JBBMFH010000014_1_97 or JBBMFH010000017_1_73 or JBBMFH010000025_1_29 or JBBMFH010000027_1_18 or JBBMFH010000030_1_32 or JBBMFH010000046_1_14.
- H2O + UDP-N-acetylglucosamine => UDP + N-Acetyl-D-mannosamine in the cytosol. UDP-N-acetyl-D-glucosamine 2-epimerase (EC 5.1.3.14), encoded by JBBMFH010000018_1_68.
- UDP-N-acetylglucosamine <=> UDP-N-acetyl-D-mannosamine in the cytosol. UDP-N-acetyl-D-glucosamine 2-epimerase (EC 5.1.3.14), encoded by JBBMFH010000018_1_68.
- H2O + UDP-N-acetyl-D-mannosamine => UDP + N-Acetyl-D-mannosamine in the cytosol. N-acetyl-D-mannosamine N-acetylmannosaminohydrolase (EC 5.1.3.14), encoded by JBBMFH010000018_1_68.
- UDP-N-acetylglucosamine + Undecaprenylphosphate <=> UMP + Undecaprenyl diphospho N-acetyl-glucosamine in the cytosol. UDP-N-acetyl-D-glucosamine:undecaprenyl-phosphate N-acetyl-D-glucosamine phosphotransferase (EC 2.7.8.33), encoded by JBBMFH010000018_1_70.

Genes: JBBMFH010000008_1_145, JBBMFH010000002_1_190, JBBMFH010000003_1_199, JBBMFH010000003_1_2, JBBMFH010000006_1_57, JBBMFH010000009_1_61, JBBMFH010000014_1_97, JBBMFH010000017_1_73, JBBMFH010000025_1_29, JBBMFH010000027_1_18, JBBMFH010000030_1_32, JBBMFH010000046_1_14, JBBMFH010000018_1_68, JBBMFH010000018_1_70